Nitrogen metabolism in Zymomonas mobilis
Subsystem of Zymomonas_mobilis_subsp__mobilis_ATCC_10988_SEED_model (sandialabs/RetSynth), a genome-scale metabolic model of Zymomonas mobilis. It holds 3 reactions and 4 genes.
The model file names no subsystems; reactions are grouped by the subsystem or pathway that their identifiers have in BiGG, VMH, KEGG or MetaCyc, so a group may be only a fragment of its pathway.

reaction | equation | compartment | EC | gene rule | PMID
reduced ferredoxin:dinitrogen oxidoreductase (ATP-hydrolysing) | 16 ATP + N2 + 8 Reducedferredoxin + 16 H2O ⇌ 6 H+ + 16 Phosphate + H2 + 8 Oxidizedferredoxin + 2 NH3 + 16 ADP | cytosol_0 | 1.18.6.1 | kb|g.2283.peg.396 or kb|g.2283.peg.84 or kb|g.2283.peg.0 | -
Carbonic acid hydro-lyase | H+ + H2CO3 ⇌ H2O + CO2 | cytosol_0 | 4.2.1.1 | kb|g.2283.peg.178 | -
carbamate hydro-lyase | 2 H+ + Carbamate ⇌ NH3 + CO2 | cytosol_0 | 4.2.1.104 | unknown gene | -

Genes: kb|g.2283.peg.396, kb|g.2283.peg.84, kb|g.2283.peg.0, kb|g.2283.peg.178